One subsystem of EMBL GEMs Mycoplasma bovoculi M165 69, a genome-scale metabolic model of Mycoplasma bovoculi M165 69: 4 reactions and 1 gene.
The model file names no subsystems; reactions are grouped by the subsystem or pathway that their identifiers have in BiGG, VMH, KEGG or MetaCyc, so a group may be only a fragment of its pathway.

1. 2-Oxogluterate dehydrogenase, EC 2.3.1.61
   2-Oxoglutarate + CoA + NAD+ → CO2 + NADH + Succinyl-CoA  (cytosol)

2. Succinyl-CoA synthetase (ADP-forming), EC 6.2.1.5
   ATP + CoA + Succinate ⇌ ADP + Phosphate + Succinyl-CoA  (cytosol)

3. FRD, EC 1.3.5.1
   FADH2 + Fumarate → FAD + Succinate  (cytosol)

4. Malate dehydrogenase, EC 1.1.1.37
   L-Malate + NAD+ ⇌ H+ + NADH + Oxaloacetate  (cytosol)
   Genes: WP_022934988.1

Subsystem: Citric Acid Cycle